Inositol phosphate metabolism in Bacteroides thetaiotaomicron
Subsystem of Bacteroides thetaiotaomicron VPI-5482 (ModelSEED/ProjectNotebooks), a genome-scale metabolic model of Bacteroides thetaiotaomicron. It holds 3 reactions and 2 genes.
The model file names no subsystems; reactions are grouped by the subsystem or pathway that their identifiers have in BiGG, VMH, KEGG or MetaCyc, so a group may be only a fragment of its pathway.

reaction | equation | compartment | EC | gene rule | PMID
MI1PS_c0: myo-Inositol-1-phosphate synthase | Inositol 1-phosphate <=> D-glucose-6-phosphate | cytosol | 5.5.1.4 | BT_1526 | -
MI3PP_c0: myo-inositol 3-phosphatase | Inositol 3-phosphate + H2O <=> L-Inositol + Phosphate | cytosol | 3.1.3.25 | BT_2801 | -
MI4PP_c0: myo-inositol 4-phosphatase | Inositol 4-phosphate + H2O <=> L-Inositol + Phosphate | cytosol | 3.1.3.25 | BT_2801 | -

Genes: BT_1526, BT_2801